SRR9222232.asm1 (Gibbons-Lab/2021_microbiome_course_data): Nucleotides and nucleic acids
Organism: an organism or community that the file does not name
13 reactions and 8 genes.
The model file names no subsystems; reactions are grouped by the subsystem or pathway that their identifiers have in BiGG, VMH, KEGG or MetaCyc, so a group may be only a fragment of its pathway.

reaction | equation | compartment | EC | gene rule | PMID
3NUCLE2: 3  nucleotidase  3  UMP | 3 UMP + H2O ⇌ Phosphate + Uridine | cytosol | 3.1.3.6 | k79_17_137 | -
3NUCLE3: 3  nucleotidase  3  cMP | 3 CMP + H2O ⇌ Cytidine + Phosphate | cytosol | 3.1.3.6 | k79_17_137 | -
3NUCLE4: 3  nucleotidase  guanosine 3  phosphate | Guanosine 3 phosphate + H2O ⇌ Guanosine + Phosphate | cytosol | 3.1.3.6 | k79_17_137 | -
ADADir: Deoxycytidine kinase | ATP + Deoxycytidine → ADP + DCMP + H+ | cytosol | 2.7.1.145, 2.7.1.213, 2.7.1.74 | k79_25_15 or k79_44_5 | -
DINSK: Deoxyinosine kinase | ATP + Deoxyinosine → ADP + DIMP C10H12N4O7P + H+ | cytosol | - | k79_111_161 or k79_44_6 | -
NADK1: NAD kinase  GTP | GTP + NAD+ → GDP + H+ + NADP+ | cytosol | 2.7.1.23 | k79_119_69 | -
NADK2: NAD kinase  dATP | DATP + NAD+ → DADP + H+ + NADP+ | cytosol | 2.7.1.23 | k79_119_69 | -
NADK3: NAD kinase  dGTP | DGTP + NAD+ → DGDP + H+ + NADP+ | cytosol | 2.7.1.23 | k79_119_69 | -
NADK4: NAD kinase  dCTP | DCTP + NAD+ → DCDP + H+ + NADP+ | cytosol | 2.7.1.23 | k79_119_69 | -
NADK5: NAD kinase  dTTP | DTTP + NAD+ → DTDP + H+ + NADP+ | cytosol | 2.7.1.23 | k79_119_69 | -
PRFGS_1: Phosphoribosylformylglycinamidine synthase | ATP + N2-Formyl-N1-(5-phospho-D-ribosyl)glycinamide + L-Glutamine + H2O → ADP + 2-(Formamido)-N1-(5-phospho-D-ribosyl)acetamidine + L-Glutamate + 2 H+ + Phosphate | cytosol | 6.3.5.3 | k79_60_67 | -
PRAIS_1: Phosphoribosylaminoimidazole synthetase | ATP + 2-(Formamido)-N1-(5-phospho-D-ribosyl)acetamidine → ADP + 5-amino-1-(5-phospho-D-ribosyl)imidazole + H+ + Phosphate | cytosol | 6.3.3.1 | k79_60_70 | -
URIC: Uricase | 2 H2O + O2 + Urate → Allantoin + CO2 + Hydrogen peroxide | cytosol | 1.7.3.3 | - | -

Genes: k79_17_137, k79_25_15, k79_44_5, k79_111_161, k79_44_6, k79_119_69, k79_60_70, k79_60_67